One subsystem of AGORA2 Salmonella enterica subsp enterica serovar Agona str 10 A 05, a genome-scale metabolic model of Salmonella enterica subsp enterica serovar Agona str 10 A 05, version 2.01: 33 reactions and 64 genes.

- Water + S-(2-Hydroxyacyl)glutathione <-> 2-Hydroxy carboxylate + Reduced glutathione in the cytosol. S-(2-Hydroxyacyl)glutathione hydrolase, encoded by WP_000286123.1.
- Reduced glutathione + methylglyoxal -> (R)-S-lactoylglutathionate(1-) in the cytosol. Lactoylglutathione Lyase (EC 4.4.1.5), encoded by SA10_RS12015 or WP_001237787.1.
- Water + (R)-S-lactoylglutathionate(1-) -> Reduced glutathione + proton + D-lactate in the cytosol. Hydroxyacylglutathione Hydrolase (EC 3.1.2.6), encoded by (WP_001052773.1 or SA10_RS27545) or WP_000286123.1.
- 2 Ferricytochrome c + D-lactate -> 2 Ferrocytochrome C + 2 proton + Pyruvate in the cytosol. D-Lactate dehydrogenase irreversible (EC 1.1.2.4, 1.1.2.5), encoded by SA10_RS16640 or WP_000095234.1 or SA10_RS21445.
- 2-Oxobutanoate + proton + Pyruvate -> (S)-2-Aceto-2-hydroxybutanoate + Carbon dioxide in the cytosol. 2-aceto-2-hydroxybutanoate synthase (EC 2.2.1.6), encoded by WP_000168438.1.
- Acetylenedicarboxylate + Water + proton <-> Carbon dioxide + Pyruvate in the cytosol. acetylenedicarboxylate carboxy-lyase (pyruvate-forming), encoded by WP_001173237.1.
- D-lactate + Nicotinamide adenine dinucleotide <-> proton + Nicotinamide adenine dinucleotide - reduced + Pyruvate in the cytosol. D-Lactate Dehydrogenase (EC 1.1.1.28), encoded by (SA10_RS21445 or SA10_RS16640 or WP_000095234.1) or (SA10_RS21445 or SA10_RS16640 or WP_000095234.1).
- Coenzyme A + Pyruvate -> Acetyl-CoA + Formate in the cytosol. pyruvate formate lyase (EC 2.3.1.54), encoded by (SA10_RS15025 or SA10_RS13160 or SA10_RS19695) or (SA10_RS19685 or SA10_RS13155).
- Acetaldehyde + Coenzyme A + Nicotinamide adenine dinucleotide <-> Acetyl-CoA + proton + Nicotinamide adenine dinucleotide - reduced in the cytosol. acetaldehyde dehydrogenase (acetylating) (EC 1.2.1.10), encoded by SA10_RS18985 or SA10_RS17145.
- Acetyl-CoA + Carboxybiotin-carboxyl-carrier protein -> Holocarboxylase (biotin covalent bound to Lys residue of apoC) + Malonyl-CoA in the cytosol. Acetyl-CoA:carbon-dioxide ligase (ADP-forming) (EC 6.4.1.2), encoded by SA10_RS07500 and SA10_RS26355.
- Acetyl-CoA + Carbon dioxide + Reduced ferredoxin <-> Coenzyme A + Oxidized ferredoxin + proton + Pyruvate in the cytosol. Pyruvate-flavodoxin oxidoreductase (EC 1.2.7.-) (EC 1.2.7.1), encoded by SA10_RS16655.
- Water + Pyruvate + Ubiquinone-8 -> Acetate + Carbon dioxide + Ubiquinol-8 in the cytosol. pyruvate oxidase (EC 1.2.2.2), encoded by SA10_RS12930.
- Acetate + ATP <-> Acetyl phosphate + ADP in the cytosol. acetate kinase (EC 2.7.2.1), encoded by (SA10_RS15030 or WP_000095689.1 or SA10_RS07355) or (WP_000120647.1 or WP_001001854.1 or SA10_RS15030).
- Acetyl phosphate + Water -> Acetate + proton + hydrogenphosphate in the cytosol. acylphosphatase (2) (EC 3.6.1.7), encoded by SA10_RS19985.
- Acetate + Diphosphate -> Acetyl phosphate + hydrogenphosphate in the cytosol. Pyrophosphate:acetate phosphotransferase, encoded by WP_000855343.1 or SA10_RS10210 or SA10_RS26590 or WP_000428749.1.
- Acetyl-CoA + hydrogenphosphate <-> Acetyl phosphate + Coenzyme A in the cytosol. phosphotransacetylase (EC 2.3.1.8), encoded by SA10_RS07360 or WP_000086692.1.
- proton + Pyruvate -> Acetaldehyde + Carbon dioxide in the cytosol. pyruvate decarboxylase (EC 4.1.1.1), encoded by SA10_RS07685 or SA10_RS07685.
- proton + O2 + hydrogenphosphate + Pyruvate -> Acetyl phosphate + Carbon dioxide + Hydrogen peroxide in the cytosol. pyruvate oxidase (EC 1.2.3.3), encoded by WP_000815324.1.
- D-lactate + Ubiquinone-8 -> Pyruvate + Ubiquinol-8 in the cytosol. D-lactate dehydrogenase (EC 1.1.2.4), encoded by SA10_RS21445 or WP_000095234.1 or SA10_RS16640.
- Aminoacetaldehyde + Water + Nicotinamide adenine dinucleotide <-> Glycine + 2 proton + Nicotinamide adenine dinucleotide - reduced in the cytosol. aldehyde dehydrogenase (aminoacetaldehyde, nad[c]) (EC 1.2.1.3), encoded by WP_001075642.1 or WP_000985847.1 or WP_000153505.1 or WP_001097674.1 or WP_000183988.1 or SA10_RS09225.
- (R)-Acetoin <-> (S)-Acetoin in the cytosol. (R)-Acetoin racemase, encoded by SA10_RS27655 or WP_000816286.1 or SA10_RS23645.
- Carbon dioxide + Nicotinamide adenine dinucleotide - reduced + Succinyl-CoA -> 2-Oxoglutarate + Coenzyme A + Nicotinamide adenine dinucleotide in the cytosol. 2-Oxogluterate synthase (EC 1.2.4.2, 1.8.1.4, 2.3.1.61), encoded by SA10_RS18545 or SA10_RS18540 or WP_000972961.1.
- D-Glyceraldehyde + proton + Nicotinamide adenine dinucleotide - reduced <-> Glycerol + Nicotinamide adenine dinucleotide in the cytosol. alcohol dehydrogenase (glycerol) (EC 1.1.1.1), encoded by WP_000864936.1 or SA10_RS17145 or SA10_RS16235 or WP_000152567.1 or SA10_RS26495.
- enol-Oxaloacetate <-> Acetylenedicarboxylate + Water in the cytosol. 2-Hydroxyethylenedicarboxylate hydro-lyase, encoded by WP_001173237.1.
- Water + (S)-lactaldehyde + Nicotinamide adenine dinucleotide -> 2 proton + L-lactate + Nicotinamide adenine dinucleotide - reduced in the cytosol. Lactaldehyde Dehydrogenase (EC 1.2.1.22), encoded by SA10_RS13935 or SA10_RS23360.
- L-lactate -> Acetaldehyde + Formate in the cytosol. S lactate acetaldehyde lyase formate forming, encoded by SA10_RS25845.
- 2 Ferricytochrome c + L-lactate -> 2 Ferrocytochrome C + 2 proton + Pyruvate in the cytosol. L-Lactate dehydrogenase, irreversible, encoded by SA10_RS13860.
- L-lactate + Ubiquinone-8 -> Pyruvate + Ubiquinol-8 in the cytosol. L-Lactate dehydrogenase (ubiquinone) (EC 1.1.2.3), encoded by SA10_RS13860.
- L-lactate + Menaquinone 8 -> Menaquinol 8 + Pyruvate in the cytosol. L-Lactate dehydrogenase (menaquinone) (EC 1.1.2.3), encoded by SA10_RS13860.
- glycolaldehyde + proton + Nicotinamide adenine dinucleotide - reduced <-> 1,2-Ethanediol + Nicotinamide adenine dinucleotide in the cytosol. Lactaldehyde reductase (glycolaldehyde), encoded by SA10_RS08480 or WP_000013562.1 or WP_000009261.1.
- L-malate + Nicotinamide adenine dinucleotide phosphate -> Carbon dioxide + Nicotinamide adenine dinucleotide phosphate - reduced + Pyruvate in the cytosol. Malic Enzyme (NADP) (EC 1.1.1.40), encoded by WP_000344299.1 or SA10_RS19025.
- Dihydroxyacetone phosphate -> methylglyoxal + hydrogenphosphate in the cytosol. Methylglyoxal Synthase (EC 4.2.3.3), encoded by SA10_RS19950 or WP_000424187.1.
- Carbon dioxide + Water + Phosphoenolpyruvate -> proton + Oxaloacetate + hydrogenphosphate in the cytosol. phosphoenolpyruvate carboxylase (EC 4.1.1.31), encoded by SA10_RS23480 or WP_001005548.1.

Genes: WP_000286123.1, WP_001075642.1, WP_000985847.1, WP_000153505.1, WP_001097674.1, WP_000183988.1, SA10_RS09225, SA10_RS18985, SA10_RS17145, SA10_RS07500, SA10_RS26355, WP_000168438.1, SA10_RS15030, WP_000095689.1, SA10_RS07355, WP_000120647.1, WP_001001854.1, WP_001173237.1, SA10_RS27655, WP_000816286.1, SA10_RS23645, SA10_RS19985, SA10_RS18545, SA10_RS18540, WP_000972961.1, WP_000864936.1, SA10_RS16235, WP_000152567.1, SA10_RS26495, SA10_RS16640, WP_000095234.1, SA10_RS21445, WP_001052773.1, SA10_RS27545, SA10_RS25845, SA10_RS13935, SA10_RS23360, SA10_RS08480, WP_000013562.1, WP_000009261.1, SA10_RS12015, WP_001237787.1, SA10_RS13860, WP_000344299.1, SA10_RS19025, SA10_RS19950, WP_000424187.1, SA10_RS15025, SA10_RS13160, SA10_RS19695, SA10_RS19685, SA10_RS13155, SA10_RS16655, SA10_RS12930, SA10_RS23480, WP_001005548.1, WP_000855343.1, SA10_RS10210, SA10_RS26590, WP_000428749.1, SA10_RS07360, WP_000086692.1, SA10_RS07685, WP_000815324.1

Subsystem: Pyruvate metabolism